Organism: Homo sapiens
Category: Metabolic

Description:
A triglyceride (TG, triacylglycerol, TAG, or triacylglyceride) is an ester derived from glycerol and three fatty acids. Triglycerides are the main constituents of body fat in humans and other animals, as well as vegetable fat. They are also present in the blood to enable the bidirectional transference of adipose fat and blood glucose from the liver, and are a major component of human skin oils. (Wikipedia) De novo biosynthesis of triglycerides is also known as the phosphatidic acid pathway, and it is mainly associated with the liver and adipose tissue. All membrane-localized enzymes are coloured dark green in the image. First, dihydroxyacetone phosphate (or glycerone phosphate) from glycolysis is used by the cytosolic enzyme glycerol-3-phosphate dehydrogenase [NAD(+)] to synthesize sn-glycerol 3-phosphate. Second, the mitochondrial outer membrane enzyme glycerol-3-phosphate acyltransferase esterifies an acyl-group to the sn-1 position of sn-glycerol 3-phosphate to form 1-acyl-sn-glycerol 3-phosphate (lysophosphatidic acid or LPA). The next three steps are localized to the endoplasmic reticulum membrane. The enzyme 1-acyl-sn-glycerol-3-phosphate acyltransferase converts LPA into phosphatidic acid (1,2-diacyl-sn-glycerol 3-phosphate) by esterifying an acyl-group to the sn-2 position of the glycerol backbone. Next, magnesium-dependent phosphatidate phosphatase catalyzes the conversion of phosphatidic acid into diacylglycerol. Last, the enzyme diacylglycerol O-acyltransferase synthesizes triacylglycerol from diacylglycerol and a fatty acyl-CoA.

Reactions:
1. NADH + Dihydroxyacetone phosphate + Hydrogen Ion => NAD + Glycerol 3-phosphate; enzyme: Glycerol-3-phosphate dehydrogenase [NAD(+)], cytoplasmic (GPD1)
2. Docosanoyl-CoA + Glycerol 3-phosphate => Coenzyme A + LPA(22:0/0:0); enzyme: Glycerol-3-phosphate acyltransferase 1, mitochondrial (GPAM)
3. Anteisopentacosanoyl-CoA + LPA(22:0/0:0) => Coenzyme A + PA(22:0/a-25:0); enzyme: 1-acyl-sn-glycerol-3-phosphate acyltransferase alpha (AGPAT1)
4. Water + PA(22:0/a-25:0) => DG(22:0/a-25:0/0:0) + Phosphate; enzyme: Phosphatidate phosphatase LPIN1 (LPIN1)
5. DG(22:0/a-25:0/0:0) + Tetradecanoyl-CoA => Coenzyme A + TG(22:0/a-25:0/14:0); enzyme: Diacylglycerol O-acyltransferase 1 (DGAT1)

Linked pathways:
Glycolysis via Dihydroxyacetone phosphate

Proteins:
Glycerol-3-phosphate acyltransferase 1, mitochondrial (GPAM, Q9HCL2); Glycerol-3-phosphate dehydrogenase [NAD(+)], cytoplasmic (GPD1, P21695); 1-acyl-sn-glycerol-3-phosphate acyltransferase alpha (AGPAT1, Q99943); Diacylglycerol O-acyltransferase 1 (DGAT1, O75907); Phosphatidate phosphatase LPIN1 (LPIN1, Q14693)

Metabolites:
Anteisopentacosanoyl-CoA; Coenzyme A; DG(22:0/a-25:0/0:0); Dihydroxyacetone phosphate; Docosanoyl-CoA; Glycerol 3-phosphate; Hydrogen Ion; LPA(22:0/0:0); NAD; NADH; PA(22:0/a-25:0); Phosphate; TG(22:0/a-25:0/14:0); Tetradecanoyl-CoA; Water

References:
PMID 18238778, PMID 21873652, PMID 16214399, PMID 8944226, PMID 24549054, PMID 7772607, PMID 14702039, PMID 17974005

Pathway: De Novo Triacylglycerol Biosynthesis TG(22:0/a-25:0/14:0) (SMP0036453, PW037355)